Results_151012_glucose_0.25_iMM904_NADcorrected_1127_FTHFLm_g_m_n_c (tlawrence3/Tasmanian-Devil): Transport, extracellular
Organism: Saccharomyces cerevisiae S288C
68 reactions and 36 genes.
The model file names no subsystems; reactions are grouped by the subsystem or pathway that their identifiers have in BiGG, VMH, KEGG or MetaCyc, so a group may be only a fragment of its pathway.

1. 2 hydroxybutyrate cotransport with proton (R_2HBt2)
   2_Hydroxybutyrate [extracellular space] <=> 2_Hydroxybutyrate [cytosol]

2. 2 methylbutyl transport  extracellular (R_2MBACt)
   2 methylbutyl acetate [cytosol] => 2 methylbutyl acetate [extracellular space]

3. 2 Methylbutanal transport  extracellular (R_2MBALDt)
   2_methylbutyraldehyde [cytosol] <=> 2_methylbutyraldehyde [extracellular space]

4. 2 methyl 1 butanol transport  extracellular (R_2MBTOHt)
   2 methyl 1 butanol [cytosol] <=> 2 methyl 1 butanol [extracellular space]

5. 2 methylpropanal transport  extracellular (R_2MPPALt)
   2_methylpropanal [cytosol] <=> 2_methylpropanal [extracellular space]

6. 2 phenylethanol reversible transport (R_2PHETOHt)
   2_phenylethanol [extracellular space] <=> 2_phenylethanol [cytosol]

7. 2 Isopropylmalate transport  diffusion (R_3C3HMPt)
   3 Carboxy 3 hydroxy 4 methylpentanoate [cytosol] <=> 3 Carboxy 3 hydroxy 4 methylpentanoate [extracellular space]

8. 3 methylbutanal transport  extracellular (R_3MBALDt)
   3_Methylbutanal [cytosol] <=> 3_Methylbutanal [extracellular space]

9. 3mop reversible trasport (R_3MOPt)
   S 3 Methyl 2 oxopentanoate [extracellular space] <=> S 3 Methyl 2 oxopentanoate [cytosol]

10. 5 Aminolevulinate transport in via proton symport (R_5AOPt2)
   5 Amino 4 oxopentanoate [extracellular space] => 5 Amino 4 oxopentanoate [cytosol]
   Genes: UGA4

11. Acetaldehyde reversible transport (R_ACALDt)
   Acetaldehyde [extracellular space] <=> Acetaldehyde [cytosol]

12. Acetic ester transport  extracellular (R_ACESt)
   Acetic_ester [cytosol] => Acetic_ester [extracellular space]

13. Acetate reversible transport via proton symport (R_ACt2r)
   Acetate [extracellular space] <=> Acetate [cytosol]
   Genes: BPH1

14. Adenine transport in via proton symport (R_ADEt2)
   Adenine [extracellular space] => Adenine [cytosol]
   Genes: FCY2 or FCY21 or FCY22 or TPN1

15. Allantoin irreversible uniport (R_ALLTNti)
   Allantoin [extracellular space] => Allantoin [cytosol]
   Genes: DAL4

16. Allantoate irreversible uniport (R_ALLTTti)
   Allantoate [extracellular space] => Allantoate [cytosol]
   Genes: DAL5

17. S adenosyl L methionine transport in via proton symport (R_AMETt2)
   S Adenosyl L methionine [extracellular space] => S Adenosyl L methionine [cytosol]
   Genes: SAM3

18. L arganine reversible transport via proton symport (R_ARGt2r)
   L_Arginine [extracellular space] <=> L_Arginine [cytosol]
   Genes: GAP1 or CAN1 or ALP1

19. CO2 transporter via diffusion (R_CO2t)
   CO2 [extracellular space] <=> CO2 [cytosol]

20. L cysteine reversible transport via proton symport (R_CYSt2r)
   L_Cysteine [extracellular space] <=> L_Cysteine [cytosol]
   Genes: GAP1 or GNP1 or BAP2 or BAP3 or TAT1 or TAT2

21. Deoxyadenosine transport in via proton symport (R_DADNt2)
   Deoxyadenosine [extracellular space] => Deoxyadenosine [cytosol]

22. Deoxyguanosine transport in via proton symport (R_DGSNt2)
   Deoxyguanosine [extracellular space] => Deoxyguanosine [cytosol]

23. Deoxyinosine transport in via proton symport (R_DINSt2)
   Deoxyinosine [extracellular space] => Deoxyinosine [cytosol]

24. DTTP reversible uniport (R_DTTPt)
   dTTP [extracellular space] <=> dTMP [cytosol]

25. Deoxyuridine transport in via proton symport (R_DURIt2)
   Deoxyuridine [extracellular space] => Deoxyuridine [cytosol]

26. Ethanol reversible transport (R_ETOHt)
   Ethanol [extracellular space] <=> Ethanol [cytosol]

27. Fecosterol reversible transport (R_FECOSTt)
   fecosterol [extracellular space] <=> fecosterol [cytosol]
   Genes: AUS1 or PDR11

28. Formate transport via diffusion (R_FORt)
   Formate [extracellular space] <=> Formate [cytosol]

29. D glucosamine 6 phosphate reversible uniport (R_GAM6Pt)
   D Glucosamine 6 phosphate [extracellular space] <=> D Glucosamine 6 phosphate [cytosol]

30. Glycoaldehydye reversible transport (R_GCALDt)
   Glycolaldehyde [extracellular space] <=> Glycolaldehyde [cytosol]

31. Glyoxylate transport (R_GLXt)
   Glyoxylate [cytosol] <=> Glyoxylate [extracellular space]

32. Guanosine transport in via proton symport (R_GSNt2)
   Guanosine [extracellular space] => Guanosine [cytosol]

33. Glutathione transport (R_GTHRDt2)
   Reduced_glutathione [extracellular space] => Reduced_glutathione [cytosol]
   Genes: OPT1

34. Guanine reversible transport via proton symport (R_GUAt2r)
   Guanine [extracellular space] <=> Guanine [cytosol]
   Genes: FCY2 or FCY21 or FCY22 or TPN1

35. Hypoxanthine reversible transport via proton symport (R_HXANt2r)
   Hypoxanthine [extracellular space] <=> Hypoxanthine [cytosol]

36. Isoamyl acetate transport  extracellular (R_IAMACt)
   isoamyl_acetate [cytosol] => isoamyl_acetate [extracellular space]

37. Isoamyl alcohol transport  extracellular (R_IAMOHt)
   Isoamyl_alcohol [cytosol] <=> Isoamyl_alcohol [extracellular space]

38. Isobutyl acetate transport  extracellular (R_IBUTACt)
   isobutyl_acetate [cytosol] => isobutyl_acetate [extracellular space]

39. Isobutyl alcohol transport  extracellular (R_IBUTOHt)
   isobutyl_alcohol [cytosol] <=> isobutyl_alcohol [extracellular space]

40. Tryptophol transport  extracellular (R_IND3ETHt)
   Indole 3 ethanol [cytosol] <=> Indole 3 ethanol [extracellular space]

41. L lysine reversible transport via proton symport (R_LYSt2r)
   L_Lysine [extracellular space] <=> L_Lysine [cytosol]
   Genes: LYP1 or GAP1

42. L methionine reversible transport via proton symport (R_METt2r)
   L_Methionine [extracellular space] <=> L_Methionine [cytosol]
   Genes: GAP1 or AGP1 or GNP1 or BAP2 or BAP3 or MUP1 or MUP3

43. NADP transporter (R_NADPt)
   NADP+ [cytosol] <=> NADP+ [extracellular space]

44. Nmntp (R_NMNTP)
   NMN [extracellular space] => NMN [cytosol]

45. Oxaloacetate transport (R_OAAt), EC 5.3.2.2
   Oxaloacetate [cytosol] <=> Oxaloacetate [extracellular space]

46. Phenylacetaldehyde transport  extracellular (R_PACALDt)
   Phenylacetaldehyde [cytosol] <=> Phenylacetaldehyde [extracellular space]

47. PAP reversible uniport (R_PAPt)
   Adenosine 3 5 bisphosphate [extracellular space] <=> Adenosine 3 5 bisphosphate [cytosol]

48. Phenethyl acetate transport  extracellular (R_PHEACt)
   Phenethyl_acetate [cytosol] => Phenethyl_acetate [extracellular space]

49. Pantothenate reversible transport via proton symport (R_PNTOt2)
   R Pantothenate [extracellular space] <=> R Pantothenate [cytosol]
   Genes: FEN2

50. Putrescine transport in via proton antiport  irreversible (R_PTRCt3i)
   Putrescine [extracellular space] <=> Putrescine [cytosol]
   Genes: TPO4 or TPO1

51. Pyruvate exchange  diffusion (R_PYRt)
   Pyruvate [cytosol] => Pyruvate [extracellular space]

52. Ribose transport in via proton symporter (R_RIBt2)
   D_Ribose [extracellular space] => D_Ribose [cytosol]

53. L sorbitol transport via passive diffusion (R_SBT_Lt)
   L_Sorbitol [extracellular space] <=> L_Sorbitol [cytosol]

54. Spermidine transport in via proton antiport (R_SPMDt3i)
   Spermidine [extracellular space] <=> Spermidine [cytosol]
   Genes: TPO4 or TPO1

55. L sorbose reversible transport (R_SRB_Lt)
   L_Sorbose [extracellular space] <=> L_Sorbose [cytosol]

56. Succinate transport via proton symport (R_SUCCt2r)
   Succinate [extracellular space] <=> Succinate [cytosol]

57. Thiamine transport in via proton symport (R_THMt2)
   Thiamin [extracellular space] => Thiamin [cytosol]
   Genes: THI7 or NRT1 or THI72

58. Thymine reversible transport via proton antiport (R_THYMt3r)
   Thymine [cytosol] <=> Thymine [extracellular space]

59. Trehalose transport in via proton symporter (R_TREt2)
   Trehalose [extracellular space] => Trehalose [cytosol]

60. Fatty acid transport (R_TTDCAtr)
   tetradecanoate n C140 [extracellular space] <=> tetradecanoate n C140 [cytosol]

61. Urea reversible transport via proton symport  2 H (R_UREA2t2)
   Urea [extracellular space] <=> Urea [cytosol]
   Genes: DUR3

62. Uridine transport in via proton symport (R_URIt2)
   Uridine [extracellular space] => Uridine [cytosol]
   Genes: FUI1 or FUN26

63. Xanthine reversible transport (R_XANt)
   Xanthine [extracellular space] <=> Xanthine [cytosol]

64. Xanthosine transport in via proton symport (R_XTSNt2)
   Xanthosine [extracellular space] => Xanthosine [cytosol]

65. Alpha ketoglutaratemalate transporter (R_AKGMAL)
   2_Oxoglutarate [cytosol] + L_Malate [extracellular space] <=> 2_Oxoglutarate [extracellular space] + L_Malate [cytosol]

66. 2 oxoglutarate reversible transport via symport (R_AKGt2r)
   2_Oxoglutarate [extracellular space] <=> 2_Oxoglutarate [cytosol]

67. Glycerol transport via channel (R_GLYCt)
   Glycerol [cytosol] <=> Glycerol [extracellular space]
   Genes: FPS1

68. Glycerol transport via symport (R_GLYCt2)
   Glycerol [extracellular space] => Glycerol [cytosol]
   Genes: GUP1 or GUP2